One subsystem of AGORA2 Anaerostipes hadrus DSM 3319, a genome-scale metabolic model of Anaerostipes hadrus DSM 3319, version 2.01: 12 reactions and 21 genes.

reaction | equation | compartment | EC | gene rule | PMID
Carbamoyl-Phosphate Synthase (Glutamine-Hydrolysing) | 2 ATP + L-glutamine + H2O + Bicarbonate -> 2 ADP + Carbamoyl phosphate + L-glutamate + 2 H+ + phosphate | cytosol | 6.3.5.5 | 649757.3.2339_4.peg or 649757.3.2340_1.peg or 649757.3.2689_1.peg | -
aspartate carbamoyltransferase | L-aspartate + Carbamoyl phosphate -> N-Carbamoyl-L-aspartate + H+ + phosphate | cytosol | 2.1.3.2 | 649757.3.923_5.peg | -
Dihydroorotase | (S)-dihydroorotate + H2O <-> N-Carbamoyl-L-aspartate + H+ | cytosol | 3.5.2.3 | 649757.3.1278_6.peg | -
CTP Synthase (Glutamine) | ATP + L-glutamine + H2O + UTP -> ADP + CTP + L-glutamate + 2 H+ + phosphate | cytosol | 6.3.4.2 | 649757.3.2614_19.peg | -
Fumarate dependent DHORD | (S)-dihydroorotate + Fumarate -> Orotate + Succinate | cytosol | 1.3.98.1 | 649757.3.2260_8.peg or 649757.3.475_9.peg or 649757.3.476_8.peg | -
Orotidine-5-phosphate pyrophosphate phosphoribosyltransferase | Orotate + 5-Phospho-alpha-D-ribose 1-diphosphate -> Orotidine 5-phosphate + Diphosphate | cytosol | 2.4.2.10 | 649757.3.473_13.peg | -
Orotidine-5-Phosphate Decarboxylase | H+ + Orotidine 5-phosphate -> CO2 + UMP | cytosol | 4.1.1.23 | 649757.3.477_14.peg | -
(S)-Dihydroorotateoxygen oxidoreductase | (S)-dihydroorotate + O2 -> Hydrogen peroxide + Orotate | cytosol | 1.3.3.1 | (g.32259.CDS.2116 or g.32259.CDS.583) and g.32259.CDS.987 | -
Uridine Kinase (ATP:Uridine) | ATP + Uridine -> ADP + H+ + UMP | cytosol | 2.7.1.213, 2.7.1.48 | g.32259.CDS.670 | -
uridine kinase (GTP:Uridine) | GTP + Uridine -> GDP + H+ + UMP | cytosol | 2.7.1.48 | g.32259.CDS.670 | -
uridine kinase (ITP:Uridine) | ITP(3-) + Uridine -> H+ + IDP(3-) + UMP | cytosol | 2.7.1.48 | g.32259.CDS.670 | -
yUMP synthetase | alpha-D-Ribose 5-phosphate + uracil <-> H2O + Pseudouridine 5-phosphate | cytosol | 4.2.1.70 | ((g.32259.CDS.1696 or g.32259.CDS.12) and g.32259.CDS.1252) or unknown genes and g.32259.CDS.155 and g.32259.CDS.870 and unknown gene and g.32259.CDS.519) | -

Subsystem: Pyrimidine synthesis